One subsystem of ModelinRefCondition (bgoli/cbmpy-dev), a genome-scale metabolic model of an organism or community that the file does not name: 35 reactions.
The model file names no subsystems; reactions are grouped by the subsystem or pathway that their identifiers have in BiGG, VMH, KEGG or MetaCyc, so a group may be only a fragment of its pathway.

1. ETOHtpp
   Ethanol [periplasm] <-> Ethanol [cytosol]

2. D-fructose transport in via proton symport (periplasm)
   H+ [periplasm] + D-Fructose [periplasm] -> H+ [cytosol] + D-Fructose [cytosol]

3. sucrose ABC transporter (periplasm)
   ATP [cytosol] + H2O [cytosol] + Sucrose [periplasm] -> ADP [cytosol] + H+ [cytosol] + Phosphate [cytosol] + Sucrose [cytosol]

4. pyruvate transport via diffusion (periplasm to cytosol)
   H+ [periplasm] + Pyruvate [periplasm] <-> H+ [cytosol] + Pyruvate [cytosol]

5. spermidine transport in via proton symport
   H+ [periplasm] + Spermidine [periplasm] -> H+ [cytosol] + Spermidine [cytosol]

6. alpha-ketoglutarate transport via diffusion (periplasm to cytosol)
   H+ [periplasm] + 2-Oxoglutarate [periplasm] <-> H+ [cytosol] + 2-Oxoglutarate [cytosol]

7. Cobalt (Co+2) ABC transporter (periplasm)
   ATP [cytosol] + H2O [cytosol] + Co2+ [periplasm] -> ADP [cytosol] + H+ [cytosol] + Phosphate [cytosol] + Co2+ [cytosol]

8. ARGDH
   H2O [cytosol] + L-Arginine [cytosol] + FAD [cytosol] -> Ammonium [cytosol] + 5-Guanidino-2-oxopentanoate [cytosol] + FADH2 [extracellular space]

9. Photon transport ext
   Photon [extracellular space] <-> Photon [periplasm]

10. Photon transport pp
   Photon [periplasm] <-> Photon [cytosol]

11. Copper (Cu+2) ABC transporter (periplasm)
   ATP [cytosol] + H2O [cytosol] + Cu2+ [periplasm] -> ADP [cytosol] + H+ [cytosol] + Phosphate [cytosol] + Cu2+ [cytosol]

12. Copper (Cu+2) ABC transporter (periplasm), EC 3.6.3, 3.6.3.4
   ATP [cytosol] + H2O [cytosol] + Cu2+ [cytosol] -> ADP [cytosol] + H+ [cytosol] + Phosphate [cytosol] + Cu2+ [thylakoid lumen]

13. Active co2 transporter facilitator (tilacoide)
   3 H+ [cytosol] + H2O [cytosol] + NADPH [cytosol] + Plastoquinone [thylakoid lumen] + CO2 [periplasm] -> NADP+ [cytosol] + Bicarbonate [cytosol] + 3 H+ [thylakoid lumen] + Plastoquinol [thylakoid lumen]

14. succinate transport via diffusion (periplasm to cytosol)
   H+ [periplasm] + Succinate [periplasm] <-> H+ [cytosol] + Succinate [cytosol]

15. SUCD2pp
   Plastoquinone [periplasm] + FADH2 [extracellular space] -> Plastoquinol [periplasm] + FAD [cytosol]

16. glycine transport via ABC system
   ATP [cytosol] + H2O [cytosol] + Glycine [periplasm] -> ADP [cytosol] + H+ [cytosol] + Phosphate [cytosol] + Glycine [cytosol]

17. Glucosylglycerol transport via diffusion (extracellular to periplasm)
   2-(beta-D-Glucosyl)-sn-glycerol [extracellular space] <-> 2-(beta-D-Glucosyl)-sn-glycerol [periplasm]

18. Glucosylglycerol ABC transporter (periplasm)
   ATP [cytosol] + H2O [cytosol] + 2-(beta-D-Glucosyl)-sn-glycerol [periplasm] -> ADP [cytosol] + H+ [cytosol] + Phosphate [cytosol] + 2-(beta-D-Glucosyl)-sn-glycerol [cytosol]

19. pyruvate transport via diffusion (periplasm to cytosol)
   H+ [periplasm] + Citrate [periplasm] <-> H+ [cytosol] + Citrate [cytosol]

20. SUCD2u
   Plastoquinone [thylakoid lumen] + FADH2 [extracellular space] -> Plastoquinol [thylakoid lumen] + FAD [cytosol]

21. Ni (Ni+2) transport via diffusion (extracellular to periplasm)
   nickel [extracellular space] <-> nickel [periplasm]

22. Nickle (Ni+2) ABC transporter (periplasm)
   ATP [cytosol] + H2O [cytosol] + nickel [periplasm] -> ADP [cytosol] + H+ [cytosol] + Phosphate [cytosol] + nickel [cytosol]

23. L-serine transport via ABC system (periplasm)
   ATP [cytosol] + H2O [cytosol] + L-Serine [periplasm] -> ADP [cytosol] + H+ [cytosol] + Phosphate [cytosol] + L-Serine [cytosol]

24. NDH2_pp
   H+ [cytosol] + NADH [cytosol] + Plastoquinone [periplasm] -> NAD+ [cytosol] + Plastoquinol [periplasm]

25. Malate transport via diffusion (periplasm to cytosol)
   H+ [periplasm] + L-Malate [periplasm] <-> H+ [cytosol] + L-Malate [cytosol]

26. Potasium transport via diffusion (extracellular to periplasm)
   potassium [extracellular space] <-> potassium [periplasm]

27. Potasium ireversible transport (periplasm)
   H+ [periplasm] + potassium [periplasm] -> H+ [cytosol] + potassium [cytosol]

28. TRAP system glutamate simport (periplasm)
   H+ [periplasm] + L-Glutamate [periplasm] -> H+ [cytosol] + L-Glutamate [cytosol]

29. fumarate transport via diffusion (periplasm to cytosol)
   H+ [periplasm] + Fumarate [periplasm] <-> H+ [cytosol] + Fumarate [cytosol]

30. Active co2 transporter facilitator (periplasm)
   3 H+ [cytosol] + H2O [cytosol] + NADPH [cytosol] + Plastoquinone [periplasm] + CO2 [periplasm] -> NADP+ [cytosol] + Bicarbonate [cytosol] + 3 H+ [periplasm] + Plastoquinol [periplasm]

31. O2 transport (diffusion), pp
   O2 [periplasm] <-> O2 [cytosol]

32. BiomassPept
   Peptidoglycan subunit of Synechocystis sp. PCC8603 [periplasm] + 0.83 ATP [cytosol] + 0.83 H2O [cytosol] -> 0.83 ADP [cytosol] + 0.83 Phosphate [cytosol] + 0.83 H+ [cytosol] + Biomass Peptidoglycan [periplasm]

33. 23DBtex
   butane-2,3-diol [extracellular space] <-> butane-2,3-diol [periplasm]

34. 23DBtpp
   butane-2,3-diol [periplasm] <-> butane-2,3-diol [cytosol]

35. iron (III) transport via ABC system, EC 3.6.3.30
   ATP [cytosol] + H2O [cytosol] + Fe3+ [periplasm] -> ADP [cytosol] + H+ [cytosol] + Phosphate [cytosol] + Fe3+ [cytosol]

Subsystem: Transport